lipoate biosynthesis and incorporation (yeast) in Flagellimonas algicola
Subsystem of Allomuricauda_algicola (AuReMe/HoloInteract), a genome-scale metabolic model of Flagellimonas algicola. It holds 4 reactions and 2 genes.

- an octanoyl-[acp] + [glycine cleavage system lipoyl-carrier protein]-L-lysine -> a [glycine-cleavage complex H protein] N6-octanoyl-L-lysine + a soluble [acyl-carrier protein] + H+ in the cytosol. octanoyl:GcvH transferase, encoded by FGG15_RS16405.
- 2 S-adenosyl-L-methionine + a [glycine-cleavage complex H protein] N6-octanoyl-L-lysine + 2 a sulfurated + 2 a reduced [2Fe-2S] ferredoxin -> a [glycine-cleavage complex H protein] N6-[(R)-lipoyl]-L-lysine + 2 L-methionine + 2 5'-deoxyadenosine + 2 an unsulfurated + 2 an oxidized [2Fe-2S] ferredoxin in the cytosol. lipoyl synthase, encoded by FGG15_RS19495.
- 2 S-adenosyl-L-methionine + a [pyruvate dehydrogenase E2 protein] N6-octanoyl-L-lysine + 2 a sulfurated + 2 a reduced [2Fe-2S] ferredoxin -> a [pyruvate dehydrogenase E2 protein] N6-lipoyl-L-lysine + 2 L-methionine + 2 5'-deoxyadenosine + 2 an unsulfurated + 2 an oxidized [2Fe-2S] ferredoxin in the cytosol. lipoyl synthase, encoded by FGG15_RS19495.
- 2 S-adenosyl-L-methionine + a [2-oxoglutarate-dehydrogenase E2 protein] N6-octanoyl-L-lysine + 2 a sulfurated + 2 a reduced [2Fe-2S] ferredoxin -> a [2-oxoglutarate dehydrogenase E2 protein] N6-lipoyl-L-lysine + 2 L-methionine + 2 5'-deoxyadenosine + 2 an unsulfurated + 2 an oxidized [2Fe-2S] ferredoxin in the cytosol. lipoyl synthase, encoded by FGG15_RS19495.